One subsystem of 140 (SBRG/bigg_models), a genome-scale metabolic model of an organism or community that the file does not name: 4 reactions and 6 genes.

- H2O + Raffinose => Melibiose + D-Fructose in the periplasm. Raffinose hydrolase (EC 3.2.1.26), encoded by ECO26_3423.
- Phosphoenolpyruvate [cytosol] + D Galactosamine [periplasm] => D Galactosamine 6 phosphate [cytosol] + Pyruvate [cytosol]. D Galactosamine transport via PEPPyr  periplasm, encoded by ECO26_4239 and ECO26_4243 and ECO26_4244 and ECO26_4245.
- D Galactosamine 6 phosphate + H2O => D Tagatose 6 phosphate + Ammonium in the cytosol. N Acetyl D Galactosamine 6 phosphate isomerase (EC 3.5.99, 5.3.1.-), encoded by ECO26_4246.
- H2O + N Acetyl D galactosamine 6 phosphate => Ammonium + D Galactosamine 6 phosphate in the cytosol. D Galactosamine 6 phosphate isomerase, encoded by ECO26_4246.

Genes: ECO26_4246, ECO26_3423, ECO26_4239, ECO26_4243, ECO26_4244, ECO26_4245

Subsystem: Alternate Carbon source